AGORA2 Staphylococcus aureus subsp aureus 21331: Naphthalene degradation
Organism: Staphylococcus aureus subsp aureus 21331
3 reactions and 1 gene.

1. salicylate,NADH:oxygen oxidoreductase (HSNOOX), EC 1.14.13.1
   4-Hydroxymethylsalicylate + 2 H+ + NADH + O2 -> 4-Hydroxymethylcatechol + CO2 + H2O + NAD+  (cytosol)
   Genes: SA21331_RS11225
   MetaNetX MNXR74932

2. salicylate,NADH:oxygen oxidoreductase (MCREAOOX), EC 1.14.13.1
   2 H+ + m-Cresotic acid + NADH + O2 -> 4-Methylcatechol + CO2 + H2O + NAD+  (cytosol)
   Genes: SA21331_RS11225
   MetaNetX MNXR60327

3. salicylate,NADH:oxygen oxidoreductase (SNOOX), EC 1.14.13.1
   3-Methylsalicylate + 2 H+ + NADH + O2 -> 3-Methylcatechol + CO2 + H2O + NAD+  (cytosol)
   Genes: SA21331_RS11225
   MetaNetX MNXR60320